One subsystem of 382_genome (pavan-kumar-s/community_modelling), a genome-scale metabolic model of an organism or community that the file does not name: 4 reactions and 4 genes.

1. Ethanol:NADP+ oxidoreductase, EC 1.1.1.2
   NADP + Ethanol <-> H+ + NADPH + Acetaldehyde  (cytosol)
   Genes: NODE_1_3648594_3649631

2. Glycerol:NADP+ oxidoreductase, EC 1.1.1.21, 1.1.1.139
   NADP + Glycerol <-> H+ + NADPH + D-Glyceraldehyde  (cytosol)
   Genes: NODE_1_350807_349956 or NODE_1_3648594_3649631 or NODE_1_3610190_3609360 or NODE_1_1691403_1692242

3. indole-3-ethanol:NADP+ oxidoreductase, EC 1.1.1.2
   NADP + Tryptophol <-> H+ + NADPH + Indoleacetaldehyde  (cytosol)
   Genes: NODE_1_3648594_3649631

4. 6-Hydroxyhexanoate:NADP+ oxidoreductase, EC 1.1.1.2
   NADP + 6-Hydroxyhexanoate <-> H+ + NADPH + 6-Oxohexanoate  (cytosol)
   Genes: NODE_1_3648594_3649631

Subsystem: detoxification of reactive carbonyls in chloroplasts